One subsystem of model (BioSystemsUM/merlinv4_paper), a genome-scale metabolic model of an organism or community that the file does not name: 4 reactions and 2 genes.
The model file names no subsystems; reactions are grouped by the subsystem or pathway that their identifiers have in BiGG, VMH, KEGG or MetaCyc, so a group may be only a fragment of its pathway.

1. Linoleicacid(allcisC18:2)n-6+O2O2=>(9Z,11E)-(13S)-13-Hydroperoxyoctadeca-9,11-dienoicacid, EC 1.13.11.33, 1.13.11.12
   Linoleic acid (all cis C18:2) n-6_C18H31O2 + O2 O2_O2 → (9Z,11E)-(13S)-13-Hydroperoxyoctadeca-9,11-dienoic acid_C18H31O4  (3)
   Genes: CRv4_Au5_s12_g3316_t1

2. H++(9Z,11E)-(13S)-13-Hydroperoxyoctadeca-9,11-dienoicacid=>(9Z,11E)-(13S)-13-Hydroxyoctadeca-9,11-dienoicacid+H2OH2O
   2 H+_H + (9Z,11E)-(13S)-13-Hydroperoxyoctadeca-9,11-dienoic acid_C18H31O4 → (9Z,11E)-(13S)-13-Hydroxyoctadeca-9,11-dienoic acid_C18H31O3 + H2O H2O_H2O  (3)

3. (9Z,11E)-(13S)-13-Hydroxyoctadeca-9,11-dienoicacid+Nicotinamideadeninedinucleotide=>H++Nicotinamideadeninedinucleotide-reduced+(9Z,11E)-13-Oxooctadeca-9,11-dienoicacid, EC 1.1.1.-
   (9Z,11E)-(13S)-13-Hydroxyoctadeca-9,11-dienoic acid_C18H31O3 + Nicotinamide adenine dinucleotide_C21H26N7O14P2 → H+_H + Nicotinamide adenine dinucleotide - reduced_C21H27N7O14P2 + (9Z,11E)-13-Oxooctadeca-9,11-dienoic acid_C18H29O3  (3)

4. H++Nicotinamideadeninedinucleotide-reduced+Linoleicacid(allcisC18:2)n-6+O2O2=>Nicotinamideadeninedinucleotide+H2OH2O+Gamma-linolenicacid
   H+_H + Nicotinamide adenine dinucleotide - reduced_C21H27N7O14P2 + Linoleic acid (all cis C18:2) n-6_C18H31O2 + O2 O2_O2 → Nicotinamide adenine dinucleotide_C21H26N7O14P2 + 2 H2O H2O_H2O + Gamma-linolenic acid_C18H29O2  (3)
   Genes: CRv4_Au5_s1_g1719_t1

Genes: CRv4_Au5_s12_g3316_t1, CRv4_Au5_s1_g1719_t1

Subsystem: Linoleic acid metabolism